# Amino sugar and nucleotide sugar metabolism - Calothrix sp. 336/3
KEGG pathway calh00520
Organism: Calothrix sp. 336/3 (Prokaryotes > Bacteria > Cyanobacteriota > Calothrix)
Genes are placed on KEGG's reference pathway by orthology. The organism may not use every step.
Class: Metabolism > Glycan biosynthesis and metabolism

UDP-MurNAc biosynthesis, Fru-6P => UDP-MurNAc (module M00995, complete in this genome):
1) D-Fructose 6-phosphate => D-Glucosamine 6-phosphate. L-Glutamine + D-Fructose 6-phosphate <=> L-Glutamate + D-Glucosamine 6-phosphate (R00768, EC 2.6.1.16). Catalysed by glutamine---fructose-6-phosphate transaminase (isomerizing): IJ00_18280.
2) D-Glucosamine 6-phosphate <=> alpha-D-Glucosamine 1-phosphate. alpha-D-Glucosamine 1-phosphate <=> D-Glucosamine 6-phosphate (R02060, EC 5.4.2.10). Catalysed by phosphoglucosamine mutase: glmM (IJ00_16080).
3) alpha-D-Glucosamine 1-phosphate => N-Acetyl-alpha-D-glucosamine 1-phosphate. Acetyl-CoA + alpha-D-Glucosamine 1-phosphate <=> CoA + N-Acetyl-alpha-D-glucosamine 1-phosphate (R05332, EC 2.3.1.157). Catalysed by bifunctional UDP-N-acetylglucosamine pyrophosphorylase / glucosamine-1-phosphate N-acetyltransferase: glmU (IJ00_11930).
4) N-Acetyl-alpha-D-glucosamine 1-phosphate => UDP-N-acetyl-alpha-D-glucosamine. UTP + N-Acetyl-alpha-D-glucosamine 1-phosphate <=> Diphosphate + UDP-N-acetyl-alpha-D-glucosamine (R00416, EC 2.7.7.23). Catalysed by bifunctional UDP-N-acetylglucosamine pyrophosphorylase / glucosamine-1-phosphate N-acetyltransferase: glmU.
5) UDP-N-acetyl-alpha-D-glucosamine => UDP-N-acetyl-3-(1-carboxyvinyl)-D-glucosamine. Phosphoenolpyruvate + UDP-N-acetyl-alpha-D-glucosamine <=> UDP-N-acetyl-3-(1-carboxyvinyl)-D-glucosamine + Orthophosphate (R00660, EC 2.5.1.7). Catalysed by UDP-N-acetylglucosamine 1-carboxyvinyltransferase: IJ00_05925.
6) UDP-N-acetyl-3-(1-carboxyvinyl)-D-glucosamine => UDP-N-acetylmuramate. UDP-N-acetylmuramate + NAD+ <=> UDP-N-acetyl-3-(1-carboxyvinyl)-D-glucosamine + NADH + H+ (R03191, EC 1.3.1.98). Catalysed by UDP-N-acetylmuramate dehydrogenase: IJ00_23665. Alternatively: UDP-N-acetylmuramate + NADP+ <=> UDP-N-acetyl-3-(1-carboxyvinyl)-D-glucosamine + NADPH + H+ (R03192, EC 1.3.1.98). Catalysed by UDP-N-acetylmuramate dehydrogenase: IJ00_23665.

UDP-Glc biosynthesis, Glc => UDP-Glc (module M00549, complete in this genome):
1) alpha-D-Glucose => alpha-D-Glucose 6-phosphate. ATP + alpha-D-Glucose <=> ADP + alpha-D-Glucose 6-phosphate (R01786, EC 2.7.1.2). Catalysed by glucokinase: IJ00_14890; glucokinase: IJ00_06735, IJ00_11120. Alternatively: Polyphosphate + alpha-D-Glucose <=> Polyphosphate + alpha-D-Glucose 6-phosphate (R02189, EC 2.7.1.63). Catalysed by polyphosphate glucokinase: IJ00_19935.
2) alpha-D-Glucose 6-phosphate <=> D-Glucose 1-phosphate. D-Glucose 1-phosphate <=> alpha-D-Glucose 6-phosphate (R00959, EC 5.4.2.2). Catalysed by phosphoglucomutase: IJ00_23505.
3) D-Glucose 1-phosphate <=> UDP-glucose. UTP + D-Glucose 1-phosphate <=> Diphosphate + UDP-glucose (R00289, EC 2.7.7.9). Catalysed by UTP---glucose-1-phosphate uridylyltransferase: IJ00_22025.

GDP-Man biosynthesis, Fru-6P => GDP-Man (module M01000, complete in this genome):
1) D-Fructose 6-phosphate <=> D-Mannose 6-phosphate. D-Mannose 6-phosphate <=> D-Fructose 6-phosphate (R00772, EC 5.3.1.8). Catalysed by mannose-6-phosphate isomerase: IJ00_19235.
2) D-Mannose 6-phosphate <=> D-Mannose 1-phosphate (R01818, EC 5.4.2.8). Catalysed by mannose-1-phosphate guanylyltransferase / phosphomannomutase: IJ00_25815.
3) D-Mannose 1-phosphate <=> GDP-mannose. GTP + D-Mannose 1-phosphate <=> Diphosphate + GDP-mannose (R00885, EC 2.7.7.13). Catalysed by mannose-1-phosphate guanylyltransferase: IJ00_22025; mannose-1-phosphate guanylyltransferase: IJ00_16250; mannose-1-phosphate guanylyltransferase / phosphomannomutase: IJ00_25815.

UDP-Galf biosynthesis, UDP-Glc => UDP-Galf (module M01004, complete in this genome):
1) UDP-glucose <=> UDP-alpha-D-galactose (R00291, EC 5.1.3.2). Catalysed by UDP-glucose 4-epimerase: IJ00_06270, IJ00_17080.
2) UDP-alpha-D-galactose <=> UDP-alpha-D-galactofuranose (R00505, EC 5.4.99.9). Catalysed by UDP-galactopyranose mutase: IJ00_20335.

UDP-Xyl/L-Ara biosynthesis, UDP-Glc => UDP-Xyl => UDP-L-Ala (module M00997, partly present):
1) UDP-glucose => UDP-glucuronate. UDP-glucose + H2O + 2 NAD+ <=> UDP-glucuronate + 2 NADH + 2 H+ (R00286, EC 1.1.1.22). Catalysed by UDPglucose 6-dehydrogenase: IJ00_15725.
2) UDP-glucuronate => UDP-D-xylose. UDP-glucuronate <=> UDP-D-xylose + CO2 (R01384, EC 4.1.1.35). Catalysed by UDP-glucuronate decarboxylase: IJ00_15720.
3) UDP-D-xylose <=> UDP-L-arabinose. Reaction R01473. No gene is listed for this step.

Further reactions:
  1,6-Anhydro-N-acetyl-beta-muramate => N-Acetylmuramic acid 6-phosphate. ATP + 1,6-Anhydro-N-acetyl-beta-muramate + H2O <=> ADP + N-Acetylmuramic acid 6-phosphate (R12755, EC 2.7.1.170). Catalysed by anhydro-N-acetylmuramic acid kinase: IJ00_05595.
  D-Glucosamine 6-phosphate => D-Fructose 6-phosphate. D-Glucosamine 6-phosphate + H2O <=> D-Fructose 6-phosphate + Ammonia (R00765, EC 3.5.99.6). Catalysed by glucosamine-6-phosphate deaminase: IJ00_11130.
  UDP-N-acetyl-alpha-D-glucosamine <=> UDP-N-acetyl-D-mannosamine (R00420, EC 5.1.3.14). Catalysed by UDP-N-acetylglucosamine 2-epimerase (non-hydrolysing): IJ00_12525.
  N-Acetyl-D-mannosamine 6-phosphate <=> N-Acetyl-D-glucosamine 6-phosphate. N-Acetyl-D-glucosamine 6-phosphate <=> N-Acetyl-D-mannosamine 6-phosphate (R02087, EC 5.1.3.9). Catalysed by N-acylglucosamine-6-phosphate 2-epimerase: IJ00_01895.
  N-Acetyl-D-glucosamine 6-phosphate => D-Glucosamine 6-phosphate. N-Acetyl-D-glucosamine 6-phosphate + H2O <=> D-Glucosamine 6-phosphate + Acetate (R02059, EC 3.5.1.25). Catalysed by N-acetylglucosamine-6-phosphate deacetylase: IJ00_00715.
  Chitobiose => N-Acetyl-D-glucosamine. Chitobiose + H2O <=> 2 N-Acetyl-D-glucosamine (R00022, EC 3.2.1.52). Catalysed by beta-N-acetylhexosaminidase: IJ00_12360.
  N-Acetylmuramic acid 6-phosphate <=> N-Acetyl-D-glucosamine 6-phosphate. (R)-Lactate + N-Acetyl-D-glucosamine 6-phosphate <=> N-Acetylmuramic acid 6-phosphate + H2O (R08555, EC 4.2.1.126). Catalysed by N-acetylmuramic acid 6-phosphate etherase: murQ (IJ00_03275).
  alpha-D-Glucose 6-phosphate <=> beta-D-Fructose 6-phosphate (R02740, EC 5.3.1.9). Catalysed by glucose-6-phosphate isomerase: pgi (IJ00_12515).
  alpha-D-Glucose 6-phosphate <=> D-Fructose 6-phosphate (R13199, EC 5.3.1.9). Catalysed by glucose-6-phosphate isomerase: pgi.
  D-Glucose 1-phosphate <=> ADP-glucose. ATP + D-Glucose 1-phosphate <=> Diphosphate + ADP-glucose (R00948, EC 2.7.7.27). Catalysed by glucose-1-phosphate adenylyltransferase: glgC (IJ00_20185).
  D-Glucose 1-phosphate <=> CDP-glucose. CTP + D-Glucose 1-phosphate <=> Diphosphate + CDP-glucose (R00956, EC 2.7.7.33). Catalysed by glucose-1-phosphate cytidylyltransferase: IJ00_20135.
  D-Glucose 1-phosphate => dTDP-glucose. dTTP + D-Glucose 1-phosphate <=> Diphosphate + dTDP-glucose (R02328, EC 2.7.7.24). Catalysed by glucose-1-phosphate thymidylyltransferase: IJ00_14205.
  UDP-glucose => UDP-6-sulfoquinovose. UDP-glucose + Sulfite <=> UDP-6-sulfoquinovose + H2O (R05775, EC 3.13.1.1). Catalysed by UDP-sulfoquinovose synthase: IJ00_20580.
  UDP-L-arabinose <=> UDP-L-arabinofuranose (R09009, EC 5.4.99.9). Catalysed by UDP-galactopyranose mutase: IJ00_20335.
  D-Fructose => D-Fructose 6-phosphate. ATP + D-Fructose <=> ADP + D-Fructose 6-phosphate (R00760, EC 2.7.1.4). Catalysed by fructokinase: IJ00_07005.

Modules complete in this genome:
  UDP-Glc biosynthesis, Glc => UDP-Glc (M00549)
  UDP-GlcNAc biosynthesis, prokaryotes, Fru-6P => UDP-GlcNAc (M00909)
  UDP-MurNAc biosynthesis, Fru-6P => UDP-MurNAc (M00995)
  UDP-Galf biosynthesis, UDP-Glc => UDP-Galf (M01004)
  GDP-Man biosynthesis, Fru-6P => GDP-Man (M01000)
